E. coli iJR904 (bioasp/meneco-pp): Transport, Outer Membrane Porin
Organism: an organism or community that the file does not name
218 reactions.
The model file names no subsystems; reactions are grouped by the subsystem or pathway that their identifiers have in BiGG, VMH, KEGG or MetaCyc, so a group may be only a fragment of its pathway.

- (R)-Propane-1,2-diol [extraorganism] ⇌ (R)-Propane-1,2-diol [periplasm]. (R)-Propane-1,2-diol transport via diffusion (extracellular to periplasm), no gene assigned.
- (S)-Propane-1,2-diol [extraorganism] ⇌ (S)-Propane-1,2-diol [periplasm]. (S)-Propane-1,2-diol transport via diffusion (extracellular to periplasm), no gene assigned.
- 2',3'-Cyclic AMP [extraorganism] ⇌ 2',3'-Cyclic AMP [periplasm]. 23cAMP transport via diffusion (extracellular to periplasm), no gene assigned.
- 2',3'-Cyclic CMP [extraorganism] ⇌ 2',3'-Cyclic CMP [periplasm]. 23cCMP transport via diffusion (extracellular to periplasm), no gene assigned.
- 2',3'-Cyclic GMP [extraorganism] ⇌ 2',3'-Cyclic GMP [periplasm]. 23cGMP transport via diffusion (extracellular to periplasm), no gene assigned.
- 3,4-Dihydroxyphenylacetaldehyde [extraorganism] ⇌ 3,4-Dihydroxyphenylacetaldehyde [periplasm]. Dihydroxyphenylacetaldehyde transport via diffusion (extracellular to periplasm), no gene assigned.
- 3 AMP C10H12N5O7P [extraorganism] ⇌ 3 AMP C10H12N5O7P [periplasm]. 3AMP transport via diffusion (extracellular to periplasm), no gene assigned.
- 3 CMP C9H12N3O8P [extraorganism] ⇌ 3 CMP C9H12N3O8P [periplasm]. 3CMP transport via diffusion (extracellular to periplasm), no gene assigned.
- Guanosine 3 phosphate C10H12N5O8P [extraorganism] ⇌ Guanosine 3 phosphate C10H12N5O8P [periplasm]. 3GMP transport via diffusion (extracellular to periplasm), no gene assigned.
- 3-Hydroxypropanoate [extraorganism] ⇌ 3-Hydroxypropanoate [periplasm]. 3-hydroxypropionate transport via diffusion (extracellular to periplasm), no gene assigned.
- 3 UMP C9H11N2O9P [extraorganism] ⇌ 3 UMP C9H11N2O9P [periplasm]. 3UMP transport via diffusion (extracellular to periplasm), no gene assigned.
- 4-Hydroxyphenylacetaldehyde [extraorganism] ⇌ 4-Hydroxyphenylacetaldehyde [periplasm]. 4-hydroxyphenylacetaldehyde transport via diffusion (extracellular to periplasm), no gene assigned.
- L-alanine-D-glutamate-meso-2,6-diaminoheptanedioate-D-alanine [extraorganism] ⇌ L-alanine-D-glutamate-meso-2,6-diaminoheptanedioate-D-alanine [periplasm]. LalaDgluMdapDala (pentapeptide) transport via diffusion (extracellular to periplasm), no gene assigned.
- 5-Dehydro-D-gluconate [extraorganism] ⇌ 5-Dehydro-D-gluconate [periplasm]. 5-Dehydro-D-gluconate transport via diffusion (extracellular to periplasm), no gene assigned.
- 5-Methylthio-D-ribose [extraorganism] ⇌ 5-Methylthio-D-ribose [periplasm]. 5-Methylthio-D-ribose transport via proton diffusion (extracellular to periplasm), no gene assigned.
- 4-Aminobutanoate [extraorganism] ⇌ 4-Aminobutanoate [periplasm]. 4-aminobutyrate transport via diffusion (extracellular to periplasm), no gene assigned.
- Acetoacetate [extraorganism] ⇌ Acetoacetate [periplasm]. Acetoacetate transport via diffusion (extracellular to periplasm), no gene assigned.
- Acetaldehyde [extraorganism] ⇌ Acetaldehyde [periplasm]. Acetaldehyde transport via diffusion (extracellular to periplasm), no gene assigned.
- N-Acetyl-D-glucosamine 1-phosphate [extraorganism] ⇌ N-Acetyl-D-glucosamine 1-phosphate [periplasm]. N-acetyl-D-glucosamine 1-phosphate transport via diffusion (extracellular to periplasm), no gene assigned.
- N-Acetyl-D-glucosamine [extraorganism] ⇌ N-Acetyl-D-glucosamine [periplasm]. N-Acetyl-D-glucosamine transport via diffusion (extracellular to periplasm), no gene assigned.
- N-Acetyl-D-mannosamine [extraorganism] ⇌ N-Acetyl-D-mannosamine [periplasm]. N-acetyl-D-mannosamine transport via diffusion (extracellular to periplasm), no gene assigned.
- N-Acetylmuramate [extraorganism] → N-Acetylmuramate [periplasm]. N-acetylmuramate transport via diffusion (extracellular to periplasm), no gene assigned.
- O-Acetyl-L-serine [extraorganism] ⇌ O-Acetyl-L-serine [periplasm]. O-Acetyl-L-serine transport via diffusion (extracellular to periplasm), no gene assigned.
- Acetate [extraorganism] ⇌ Acetate [periplasm]. Acetate transport via diffusion (extracellular to periplasm), no gene assigned.
- Adenine [extraorganism] ⇌ Adenine [periplasm]. Adenine transport via diffusion (extracellular to periplasm), no gene assigned.
- Agmatine [extraorganism] ⇌ Agmatine [periplasm]. Agmatine transport via diffusion (extracellular to periplasm), no gene assigned.
- D-Alanyl-D-alanine [extraorganism] ⇌ D-Alanyl-D-alanine [periplasm]. D-alanyl-D-alanine (DalaDala) transport via diffusion (extracellular to periplasm), no gene assigned.
- ala-L [extraorganism] ⇌ ala-L [periplasm]. L-alanine transport via diffusion (extracellular to periplasm), no gene assigned.
- Allantoin [extraorganism] ⇌ Allantoin [periplasm]. Allantoin transport via diffusion (extracellular to periplasm), no gene assigned.
- AMP C10H12N5O7P [extraorganism] ⇌ AMP C10H12N5O7P [periplasm]. AMP transport via diffusion (extracellular to periplasm), no gene assigned.
- N-Acetyl-D-glucosamine(anhydrous)N-Acetylmuramic acid [extraorganism] ⇌ N-Acetyl-D-glucosamine(anhydrous)N-Acetylmuramic acid [periplasm]. GlcNAc-anhMurNAc transport via diffusion (extracellular to periplasm), no gene assigned.
- Arbutin C12H16O7 [extraorganism] → Arbutin C12H16O7 [periplasm]. Arbutin transport via diffusion (extracellular to periplasm), no gene assigned.
- arg-L [extraorganism] ⇌ arg-L [periplasm]. L-arginine transport via diffusion (extracellular to periplasm), no gene assigned.
- asn-L [extraorganism] ⇌ asn-L [periplasm]. L-asparagine transport via diffusion (extracellular to periplasm), no gene assigned.
- Arsenite [extraorganism] ⇌ Arsenite [periplasm]. Arsenite transport via diffusion (extracellular to periplasm), no gene assigned.
- asp-L [extraorganism] ⇌ asp-L [periplasm]. L-aspartate transport via diffusion (extracellular to periplasm), no gene assigned.
- Biotin [extraorganism] ⇌ Biotin [periplasm]. Biotin transport via diffusion (extracellular to periplasm), no gene assigned.
- Butanesulfonate [extraorganism] ⇌ Butanesulfonate [periplasm]. Butanesulfonate transport via diffusion (extracellular to periplasm), no gene assigned.
- Butyrate (n-C4:0) [extraorganism] ⇌ Butyrate (n-C4:0) [periplasm]. Butyrate transport via diffusion (extracellular to periplasm), no gene assigned.
- Calcium [extraorganism] ⇌ Calcium [periplasm]. Calcium (Ca+2) transport via diffusion (extracellular to periplasm) (EC 3.6.3.8), no gene assigned.
- Cys Gly C5H10N2O3S [extraorganism] ⇌ Cys Gly C5H10N2O3S [periplasm]. L-Cysteinylglycine transport via diffusion (extracellular to periplasm), no gene assigned.
- Choline C5H14NO [extraorganism] ⇌ Choline C5H14NO [periplasm]. Choline transport via diffusion (extracellular to periplasm), no gene assigned.
- N,N'-diacetylchitobiose [extraorganism] ⇌ N,N'-diacetylchitobiose [periplasm]. Chitobiose transport via diffusion (extracellular to periplasm), no gene assigned.
- Chloride [extraorganism] ⇌ Chloride [periplasm]. Chloride (Cl-1) transport via diffusion (extracellular to periplasm), no gene assigned.
- CMP C9H12N3O8P [extraorganism] ⇌ CMP C9H12N3O8P [periplasm]. CMP transport via diffusion (extracellular to periplasm), no gene assigned.
- Chloramphenicol [extraorganism] ⇌ Chloramphenicol [periplasm]. Chloramphenicol transport via diffusion (extracellular to periplasm), no gene assigned.
- CO2 [extraorganism] ⇌ CO2 [periplasm]. CO2 transport via diffusion (extracellular to periplasm), no gene assigned.
- Co2+ [extraorganism] ⇌ Co2+ [periplasm]. Cobalt (Co+2) transport via diffusion (extracellular to periplasm), no gene assigned.
- crn-D [extraorganism] ⇌ crn-D [periplasm]. D-carnitine transport via diffusion (extracellular to periplasm), no gene assigned.
- L-Carnitine [extraorganism] ⇌ L-Carnitine [periplasm]. L-carnitine transport via diffusion (extracellular to periplasm), no gene assigned.
- Cu+ [extraorganism] ⇌ Cu+ [periplasm]. Copper (Cu+1) transport via diffusion (extracellular to periplasm), no gene assigned.
- Cyanate [extraorganism] ⇌ Cyanate [periplasm]. Cyanate transport via diffusion (extracellular to periplasm), no gene assigned.
- cys-D [extraorganism] ⇌ cys-D [periplasm]. D-cysteine transport via diffusion (extracellular to periplasm), no gene assigned.
- cys-L [extraorganism] ⇌ cys-L [periplasm]. L-cysteine transport via diffusion (extracellular to periplasm), no gene assigned.
- Cytidine [extraorganism] ⇌ Cytidine [periplasm]. Cytidine transport via diffusion (extracellular to periplasm), no gene assigned.
- ala-D [extraorganism] ⇌ ala-D [periplasm]. D-Alanine transport via diffusion (extracellular to periplasm), no gene assigned.
- DAMP C10H12N5O6P [extraorganism] ⇌ DAMP C10H12N5O6P [periplasm]. DAMP transport via diffusion (extracellular to periplasm), no gene assigned.
- DCMP C9H12N3O7P [extraorganism] ⇌ DCMP C9H12N3O7P [periplasm]. DCMP transport via diffusion (extracellular to periplasm), no gene assigned.
- DGMP C10H12N5O7P [extraorganism] ⇌ DGMP C10H12N5O7P [periplasm]. DGMP transport via diffusion (extracellular to periplasm), no gene assigned.
- Deoxyguanosine [extraorganism] ⇌ Deoxyguanosine [periplasm]. Deoxyguanosine transport via diffusion (extracellular to periplasm), no gene assigned.
- Dihydroxyacetone [extraorganism] ⇌ Dihydroxyacetone [periplasm]. Dihydroxyacetone transport via diffusion (extracellular to periplasm), no gene assigned.
- DIMP C10H12N4O7P [extraorganism] ⇌ DIMP C10H12N4O7P [periplasm]. DIMP transport via diffusion (extracellular to periplasm), no gene assigned.
- Deoxyinosine [extraorganism] ⇌ Deoxyinosine [periplasm]. Deoxyinosine transport via diffusion (extracellular to periplasm), no gene assigned.
- Dimethyl sulfoxide [extraorganism] ⇌ Dimethyl sulfoxide [periplasm]. Dimethyl sulfoxide transport via diffusion (extracellular to periplasm), no gene assigned.
- Dimethyl sulfide [extraorganism] ⇌ Dimethyl sulfide [periplasm]. Dimethyl sulfide transport via diffusion (extracellular to periplasm), no gene assigned.
- Doxorubicin [extraorganism] ⇌ Doxorubicin [periplasm]. Doxorubicin transport via diffusion (extracellular to periplasm), no gene assigned.
- ser-D [extraorganism] ⇌ ser-D [periplasm]. D-serine transport via diffusion (extracellular to periplasm), no gene assigned.
- DTMP C10H13N2O8P [extraorganism] ⇌ DTMP C10H13N2O8P [periplasm]. DTMP transport via diffusion (extracellular to periplasm), no gene assigned.
- DUMP C9H11N2O8P [extraorganism] ⇌ DUMP C9H11N2O8P [periplasm]. DUMP transport via diffusion (extracellular to periplasm), no gene assigned.
- Ethanol [extraorganism] ⇌ Ethanol [periplasm]. Ethanol transport via diffusion (extracellular to periplasm), no gene assigned.
- D-Fructose 6-phosphate [extraorganism] ⇌ D-Fructose 6-phosphate [periplasm]. Fructose 6-phosphate transport via diffusion (extracellular to periplasm), no gene assigned.
- Formaldehyde [extraorganism] ⇌ Formaldehyde [periplasm]. Formaldehyde transport via diffusion (extracellular to periplasm), no gene assigned.
- Fe2+ [extraorganism] ⇌ Fe2+ [periplasm]. Iron (II) transport via diffusion (extracellular to periplasm), no gene assigned.
- Iron (Fe3+) [extraorganism] ⇌ Iron (Fe3+) [periplasm]. Iron (III) transport via diffusion (extracellular to periplasm), no gene assigned.
- Formate [extraorganism] ⇌ Formate [periplasm]. Formate transport via diffusion (extracellular to periplasm), no gene assigned.
- Fructoselysine [extraorganism] ⇌ Fructoselysine [periplasm]. Fructoselysine transporter via diffusion (extracellular), no gene assigned.
- D-Fructuronate [extraorganism] ⇌ D-Fructuronate [periplasm]. D-fructuronate transport via diffusion (extracellular), no gene assigned.
- D-Fructose [extraorganism] ⇌ D-Fructose [periplasm]. D-fructose transport via diffusion (extracellular to periplasm), no gene assigned.
- fuc-L [extraorganism] ⇌ fuc-L [periplasm]. L-fucose transport via diffusion (extracellular to periplasm), no gene assigned.
- Fumarate [extraorganism] ⇌ Fumarate [periplasm]. Fumarate transport via diffusion (extracellular to periplasm), no gene assigned.
- Fusidic acid [extraorganism] ⇌ Fusidic acid [periplasm]. Fusidic acid transport via diffusion (extracellular to periplasm), no gene assigned.
- D-Glucose 1-phosphate [extraorganism] ⇌ D-Glucose 1-phosphate [periplasm]. D-glucose 1-phosphate transport via diffusion, no gene assigned.
- Sn-Glycero-3-phosphocholine [extraorganism] ⇌ Sn-Glycero-3-phosphocholine [periplasm]. Glycero-3-phosphocholine transport via diffusion (extracellular to periplasm), no gene assigned.
- Sn-Glycero-3-phosphoethanolamine [extraorganism] ⇌ Sn-Glycero-3-phosphoethanolamine [periplasm]. Glycero-3-phosphoethanolamine transport via diffusion (extracellular to periplasm), no gene assigned.
- Glycerophosphoglycerol [extraorganism] ⇌ Glycerophosphoglycerol [periplasm]. Glycerophoglycerol transport via diffusion (extracellular to periplasm), no gene assigned.
- Sn-Glycero-3-phospho-1-inositol [extraorganism] ⇌ Sn-Glycero-3-phospho-1-inositol [periplasm]. Glycero-3-phospho-1-inositol transport via diffusion (extracellular to periplasm), no gene assigned.
- Glycerophosphoserine [extraorganism] ⇌ Glycerophosphoserine [periplasm]. Glycerophosphserine transport via diffusion (extracellular to periplasm), no gene assigned.
- D-Glucose 6-phosphate [extraorganism] ⇌ D-Glucose 6-phosphate [periplasm]. Glucose 6-phosphate transport via diffusion (extracellular to periplasm), no gene assigned.
- gal-bD [extraorganism] ⇌ gal-bD [periplasm]. Beta D-galactose transport via diffusion (extracellular to periplasm), no gene assigned.
- galctn-D [extraorganism] ⇌ galctn-D [periplasm]. D-galactonate transport via diffusion (extracellular to periplasm), no gene assigned.
- galct-D [extraorganism] ⇌ galct-D [periplasm]. D-galactarte transport via diffusion (extracellular to periplasm), no gene assigned.
- Galactitol [extraorganism] ⇌ Galactitol [periplasm]. Galactitol transport via diffusion (extracellular to periplasm), no gene assigned.
- D-Galactose [extraorganism] ⇌ D-Galactose [periplasm]. D-galactose transport via diffusion (extracellular to periplasm), no gene assigned.
- D-Glucosamine 6-phosphate [extraorganism] ⇌ D-Glucosamine 6-phosphate [periplasm]. D-glucosamine 6-phosphate transport via diffusion (extracellular to periplasm), no gene assigned.
- D-Glucosamine [extraorganism] ⇌ D-Glucosamine [periplasm]. D-glucosamine transport via diffusion (extracellular to periplasm), no gene assigned.
- D-Gluconate [extraorganism] ⇌ D-Gluconate [periplasm]. D-gluconate transport via diffusion (extracellular to periplasm), no gene assigned.
- D-Glucarate [extraorganism] ⇌ D-Glucarate [periplasm]. D-glucarate transport via diffusion (extracellular to periplasm), no gene assigned.
- D-Glucuronate 1-phosphate [extraorganism] ⇌ D-Glucuronate 1-phosphate [periplasm]. D-glucuronate 1-phosphate transport via diffusion (extracellular to periplasm), no gene assigned.
- D-Glucuronate [extraorganism] ⇌ D-Glucuronate [periplasm]. D-glucuronat transport via diffusion (extracellular to periplasm), no gene assigned.
- glc-D [extraorganism] ⇌ glc-D [periplasm]. Glucose transport via diffusion (extracellular to periplasm), no gene assigned.
- gln-L [extraorganism] ⇌ gln-L [periplasm]. L-glutamine transport via diffusion (extracellular to periplasm), no gene assigned.
- glu-L [extraorganism] ⇌ glu-L [periplasm]. L-glutamate transport via diffusion (extracellular to periplasm), no gene assigned.
- D-Glyceraldehyde [extraorganism] ⇌ D-Glyceraldehyde [periplasm]. Glyceraldehyde transport via diffusion (extracellular to periplasm), no gene assigned.
- Glycine betaine [extraorganism] ⇌ Glycine betaine [periplasm]. Glycine betaine transport via diffusion (extracellular to periplasm), no gene assigned.
- Glycerol 2-phosphate [extraorganism] ⇌ Glycerol 2-phosphate [periplasm]. Glycerol-2-phosphate transport via diffusion (extracellular to periplasm), no gene assigned.
- Glycerol 3-phosphate [extraorganism] ⇌ Glycerol 3-phosphate [periplasm]. Glycerol-3-phosphate transport via diffusion (extracellular to periplasm), no gene assigned.
- (R)-Glycerate [extraorganism] ⇌ (R)-Glycerate [periplasm]. D-glycerate transport via diffusion (extracellular to periplasm), no gene assigned.
- Glycolate C2H3O3 [extraorganism] ⇌ Glycolate C2H3O3 [periplasm]. Glycolate transport via diffusion (extracellular to periplasm), no gene assigned.
- Glycine [extraorganism] ⇌ Glycine [periplasm]. Glycine transport via diffusion (extracellular to periplasm), no gene assigned.
- GMP C10H12N5O8P [extraorganism] ⇌ GMP C10H12N5O8P [periplasm]. GMP transport via diffusion (extracellular to periplasm), no gene assigned.
- Guanosine [extraorganism] ⇌ Guanosine [periplasm]. Guanosine transport via diffusion (extracellular to periplasm), no gene assigned.
- Oxidized glutathione [extraorganism] ⇌ Oxidized glutathione [periplasm]. Glutathione (ox) transport via diffusion (extracellular to periplasm), no gene assigned.
- GTP C10H12N5O14P3 [extraorganism] ⇌ GTP C10H12N5O14P3 [periplasm]. GTP transport via diffusion (extracellular to periplasm), no gene assigned.
- Hydrogen peroxide [extraorganism] ⇌ Hydrogen peroxide [periplasm]. Hydrogen peroxide transport via diffusion (external), no gene assigned.
- H2O [extraorganism] ⇌ H2O [periplasm]. H2O transport via diffusion (extracellular to periplasm), no gene assigned.
- Hydrogen sulfide [extraorganism] ⇌ Hydrogen sulfide [periplasm]. H2s transport via diffusion (extracellular to periplasm), no gene assigned.
- Hydrogen [extraorganism] ⇌ Hydrogen [periplasm]. Hydrogen transport via diffusion (extracellular to periplasm), no gene assigned.
- 3-hydroxycinnamic acid [extraorganism] ⇌ 3-hydroxycinnamic acid [periplasm]. 3-hydroxycinnamic acid transport via diffusion (extracellular to periplasm), no gene assigned.
- Mercury charged 2 Hg [extraorganism] ⇌ Mercury charged 2 Hg [periplasm]. Mercury (Hg+2) transport via diffusion (extracellular to periplasm), no gene assigned.
- his-L [extraorganism] ⇌ his-L [periplasm]. L-histidine transport via diffusion (extracellular to periplasm), no gene assigned.
- 3-(3-hydroxy-phenyl)propionate [extraorganism] ⇌ 3-(3-hydroxy-phenyl)propionate [periplasm]. 3-(3-hydroxyphenyl)propionate transport via diffusion (extracellular to periplasm), no gene assigned.
- Hexanoate (n-C6:0) [extraorganism] ⇌ Hexanoate (n-C6:0) [periplasm]. Hexanoate transport via diffusion (extracellular to periplasm), no gene assigned.
- Hypoxanthine [extraorganism] ⇌ Hypoxanthine [periplasm]. Hypoxanthine transport via diffusion (extracellular to periplasm), no gene assigned.
- idon-L [extraorganism] ⇌ idon-L [periplasm]. L-idonate transport via diffusion (extracellular to periplasm), no gene assigned.
- ile-L [extraorganism] ⇌ ile-L [periplasm]. L-isoleucine transport via diffusion (extracellular to periplasm), no gene assigned.
- IMP C10H11N4O8P [extraorganism] ⇌ IMP C10H11N4O8P [periplasm]. IMP transport via diffusion (extracellular to periplasm), no gene assigned.
- Indole [extraorganism] ⇌ Indole [periplasm]. Indole transport via diffusion (extracellular to periplasm), no gene assigned.
- Myo-Inositol [extraorganism] ⇌ Myo-Inositol [periplasm]. Inositol transport via diffusion (extracellular to periplasm), no gene assigned.
- Potassium [extraorganism] ⇌ Potassium [periplasm]. Potassium transport via diffusion (extracellular to periplasm), no gene assigned.
- L-alanine-L-glutamate [extraorganism] ⇌ L-alanine-L-glutamate [periplasm]. L-alanyl-L-glutamate transport via diffusion (extracellular to periplasm), no gene assigned.
- Lactose C12H22O11 [extraorganism] ⇌ Lactose C12H22O11 [periplasm]. Lactose transport via diffusion (extracellular to periplasm), no gene assigned.
- leu-L [extraorganism] ⇌ leu-L [periplasm]. L-leucine transport via diffusion (extracellular to periplasm), no gene assigned.
- lys-L [extraorganism] ⇌ lys-L [periplasm]. L-lysine transport via diffusion (extracellular to periplasm), no gene assigned.
- lyx-L [extraorganism] ⇌ lyx-L [periplasm]. L-Lyxose transport via diffusion (extracellular to periplasm), no gene assigned.
- mal-D [extraorganism] ⇌ mal-D [periplasm]. D-Malate transport via diffusion (extracellular to periplasm), no gene assigned.
- mal-L [extraorganism] ⇌ mal-L [periplasm]. Malate transport via diffusion (extracellular to periplasm), no gene assigned.
- D-Mannose 6-phosphate [extraorganism] ⇌ D-Mannose 6-phosphate [periplasm]. Mannose 6-phosphate transport via diffusion (extracellular to periplasm), no gene assigned.
- 2(alpha-D-Mannosyl)-D-glycerate [extraorganism] ⇌ 2(alpha-D-Mannosyl)-D-glycerate [periplasm]. 2-O-alpha-mannosyl-D-glycerate transport via diffusion (extracellular to periplasm), no gene assigned.
- D-Mannose [extraorganism] ⇌ D-Mannose [periplasm]. D-mannose transport via diffusion (extracellular to periplasm), no gene assigned.
- Melibiose C12H22O11 [extraorganism] ⇌ Melibiose C12H22O11 [periplasm]. Melibiose transport via diffusion (extracellular to periplasm), no gene assigned.
- Methanol [extraorganism] ⇌ Methanol [periplasm]. Methanol transport via diffusion (extracellular to periplasm), no gene assigned.
- metsox-S-L [extraorganism] ⇌ metsox-S-L [periplasm]. L-methionine S-oxide diffusion (extracellular), no gene assigned.
- metsox-R-L [extraorganism] ⇌ metsox-R-L [periplasm]. L-methionine R-oxide diffusion (extracellular), no gene assigned.
- met-L [extraorganism] ⇌ met-L [periplasm]. L-methionine transport via diffusion (extracellular to periplasm), no gene assigned.
- Magnesium [extraorganism] ⇌ Magnesium [periplasm]. Magnesium (Mg+2) transport via diffusion (extracellular to periplasm), no gene assigned.
- Minocycline [extraorganism] ⇌ Minocycline [periplasm]. Minocycline transport via diffusion (extracellular to periplasm), no gene assigned.
- S-Methyl-L-methionine [extraorganism] ⇌ S-Methyl-L-methionine [periplasm]. S-methyl-L-methionine transport via diffusion (extracellular to periplasm), no gene assigned.
- D-Mannitol [extraorganism] ⇌ D-Mannitol [periplasm]. Mannitol transport via diffusion (extracellular to periplasm), no gene assigned.
- Manganese [extraorganism] ⇌ Manganese [periplasm]. Manganese (Mn+2) transport via diffusion (extracellular to periplasm), no gene assigned.
- Molybdate [extraorganism] ⇌ Molybdate [periplasm]. Molybdate transport via diffusion (extracellular to periplasm), no gene assigned.
- Methanesulfonate [extraorganism] ⇌ Methanesulfonate [periplasm]. Methanesulfonate transport via diffusion (extracellular to periplasm), no gene assigned.
- Nitrous oxide [extraorganism] ⇌ Nitrous oxide [periplasm]. Nitrious oxide transport via diffusion (extracellular to periplasm), no gene assigned.
- Sodium [extraorganism] ⇌ Sodium [periplasm]. Sodium transport via diffusion (extracellular to periplasm), no gene assigned.
- Ammonium [extraorganism] ⇌ Ammonium [periplasm]. Ammonia transport via diffusion (extracellular to periplasm), no gene assigned.
- NMN C11H14N2O8P [extraorganism] ⇌ NMN C11H14N2O8P [periplasm]. NMN transport via diffusion (extracellular to periplasm), no gene assigned.
- Nitrite [extraorganism] ⇌ Nitrite [periplasm]. Nitrite transport via diffusion (extracellular to periplasm), no gene assigned.
- Nitrate [extraorganism] ⇌ Nitrate [periplasm]. Nitrate transport via diffusion (extracellular to periplasm), no gene assigned.
- Superoxide anion [extraorganism] ⇌ Superoxide anion [periplasm]. Superoxide anion transport via diffusion (extracellular to periplasm), no gene assigned.
- O2 [extraorganism] ⇌ O2 [periplasm]. Oxygen transport via diffusion (extracellular to periplasm), no gene assigned.
- Octanoate (n-C8:0) [extraorganism] ⇌ Octanoate (n-C8:0) [periplasm]. Octanoate transport via diffusion (extracellular to periplasm), no gene assigned.
- Ornithine [extraorganism] ⇌ Ornithine [periplasm]. Ornithine transport via diffusion (extracellular to periplasm), no gene assigned.
- Orotate C5H3N2O4 [extraorganism] ⇌ Orotate C5H3N2O4 [periplasm]. Orotate transport via diffusion (extracellular to periplasm), no gene assigned.
- Phenethylamine [extraorganism] ⇌ Phenethylamine [periplasm]. Phenethylamine transport via diffusion (extracellular to periplasm), no gene assigned.
- phe-L [extraorganism] ⇌ phe-L [periplasm]. L-phenylalanine transport via diffusion (extracellular to periplasm), no gene assigned.
- Phosphate [extraorganism] ⇌ Phosphate [periplasm]. Phosphate transport via diffusion (extracellular to periplasm), no gene assigned.
- (R)-Pantothenate [extraorganism] ⇌ (R)-Pantothenate [periplasm]. Pantothenate transport via diffusion (extracellular to periplasm), no gene assigned.
- Propanal [extraorganism] ⇌ Propanal [periplasm]. Propanal transport via diffusion (extracellular to periplasm), no gene assigned.
- Propionate (n-C3:0) [extraorganism] ⇌ Propionate (n-C3:0) [periplasm]. Propionate transport via diffusion, no gene assigned.
- Phenylpropanoate [extraorganism] ⇌ Phenylpropanoate [periplasm]. 3-phenylpropionate transport via diffusion (extracellular to periplasm), no gene assigned.
- Phosphonate [extraorganism] ⇌ Phosphonate [periplasm]. Phosphonate transport via diffusion (extracellular to periplasm), no gene assigned.
- L-Prolinylglycine [extraorganism] ⇌ L-Prolinylglycine [periplasm]. L-Prolinylglycine transport via diffusion (extracellular to periplasm), no gene assigned.
- pro-L [extraorganism] ⇌ pro-L [periplasm]. L-proline transport via diffusion (extracellular to periplasm), no gene assigned.
- Psicoselysine [extraorganism] ⇌ Psicoselysine [periplasm]. Psicoselysine transporter via diffusion (extracellular), no gene assigned.
- Pyridoxamine [extraorganism] ⇌ Pyridoxamine [periplasm]. Pyridoxamine transport via diffusion (extracellular), no gene assigned.
- Pyridoxine [extraorganism] ⇌ Pyridoxine [periplasm]. Pyridoxine transport via diffusion (extracellular), no gene assigned.
- Pyridoxal [extraorganism] ⇌ Pyridoxal [periplasm]. Pyridoxal transport via diffusion (extracellular), no gene assigned.
- Pyruvate [extraorganism] ⇌ Pyruvate [periplasm]. Pyruvate transport via diffusion (extracellular to periplasm), no gene assigned.
- Quinate [extraorganism] ⇌ Quinate [periplasm]. Quinate transport via diffusion (extracellular to periplasm), no gene assigned.
- Alpha-D-Ribose 5-phosphate [extraorganism] ⇌ Alpha-D-Ribose 5-phosphate [periplasm]. Ribose 5-phosphate transport via diffusion (extracellular to periplasm), no gene assigned.
- L-Rhamnose [extraorganism] ⇌ L-Rhamnose [periplasm]. L-rhamnose transport via diffusion (extracellular to periplasm), no gene assigned.
- sbt-D [extraorganism] ⇌ sbt-D [periplasm]. D-sorbitol transport via diffusion (extracellular to periplasm), no gene assigned.
- Selenate [extraorganism] ⇌ Selenate [periplasm]. Selenate transport via diffusion (extracellular to periplasm), no gene assigned.
- ser-L [extraorganism] ⇌ ser-L [periplasm]. L-serine transport via diffusion (extracellular to periplasm), no gene assigned.
- Shikimate [extraorganism] ⇌ Shikimate [periplasm]. Shikimate transport via diffusion (extracellular to periplasm), no gene assigned.
- Sulfite [extraorganism] ⇌ Sulfite [periplasm]. Sulfite transport via diffusion (extracellular to periplasm), no gene assigned.
- Sulfate [extraorganism] ⇌ Sulfate [periplasm]. Sulfate transport via diffusion (extracellular to periplasm), no gene assigned.
- Spermidine [extraorganism] ⇌ Spermidine [periplasm]. Spermidine transport via diffusion (extracellular to periplasm), no gene assigned.
- Sucrose C12H22O11 [extraorganism] ⇌ Sucrose C12H22O11 [periplasm]. Sucrose transport transport via diffusion (extracellular to periplasm), no gene assigned.
- Sulfoacetate [extraorganism] ⇌ Sulfoacetate [periplasm]. Sulfoaceate transport via diffusion (extracellular to periplasm), no gene assigned.
- tartr-D [extraorganism] ⇌ tartr-D [periplasm]. D-tartrate transport via diffusion (extracellular to periplasm), no gene assigned.
- tartr-L [extraorganism] ⇌ tartr-L [periplasm]. Tartrate transport via diffusion (extracellular to periplasm), no gene assigned.
- Thiocyanate [extraorganism] ⇌ Thiocyanate [periplasm]. Thiocyanate transport via diffusion (extracellular to periplasm), no gene assigned.
- Thymidine C10H14N2O5 [extraorganism] ⇌ Thymidine C10H14N2O5 [periplasm]. Thymidine transport via diffusion (extracellular to periplasm), no gene assigned.
- Thiamin [extraorganism] ⇌ Thiamin [periplasm]. Thiamine transport via diffusion (extracellular to periplasm), no gene assigned.
- L-Threonine O-3-phosphate [extraorganism] ⇌ L-Threonine O-3-phosphate [periplasm]. Phospho-L-threonine transport via diffusion (extracellular to periplasm), no gene assigned.
- thr-L [extraorganism] ⇌ thr-L [periplasm]. L-threonine transport via diffusion (extracellular to periplasm), no gene assigned.
- Thymine C5H6N2O2 [extraorganism] ⇌ Thymine C5H6N2O2 [periplasm]. Thymine transport via diffusion (extracellular to periplasm), no gene assigned.
- Trimethylamine N-oxide [extraorganism] ⇌ Trimethylamine N-oxide [periplasm]. Trimethylamine N-oxide transport via diffusion (extracellular to periplasm), no gene assigned.
- Trimethylamine [extraorganism] ⇌ Trimethylamine [periplasm]. Trimethylamine transport via diffusion (extracellular to periplasm), no gene assigned.
- Trehalose [extraorganism] ⇌ Trehalose [periplasm]. Trehalose transport via diffusion (extracellular to periplasm), no gene assigned.
- trp-L [extraorganism] ⇌ trp-L [periplasm]. L-tryptophan transport via diffusion (extracellular to periplasm), no gene assigned.
- Thiosulfate [extraorganism] ⇌ Thiosulfate [periplasm]. Thiosulfate transport via diffusion (extracellular to periplasm), no gene assigned.
- Tetracycline [extraorganism] ⇌ Tetracycline [periplasm]. Tetracycline transport via diffusion (extracellular to periplasm), no gene assigned.
- Tungstate [extraorganism] ⇌ Tungstate [periplasm]. Tungstate transport via diffusion (extracellular to periplasm), no gene assigned.
- Tyramine [extraorganism] ⇌ Tyramine [periplasm]. Tyramine transport via diffusion (extracellular to periplasm), no gene assigned.
- Phosphotyrosine [extraorganism] ⇌ Phosphotyrosine [periplasm]. Phopho-L-tyrosine transport via diffusion (extracellular to periplasm), no gene assigned.
- tyr-L [extraorganism] ⇌ tyr-L [periplasm]. L-tyrosine transport via diffusion (extracellular to periplasm), no gene assigned.
- UDP-N-acetyl-D-glucosamine [extraorganism] ⇌ UDP-N-acetyl-D-glucosamine [periplasm]. UDP-N-acetyl-D-glucosamine transport via diffusion (extracellular to periplasm), no gene assigned.
- UDP-N-acetyl-D-galactosamine [extraorganism] ⇌ UDP-N-acetyl-D-galactosamine [periplasm]. UDP-N-acetyl-D-galactosamine transport via diffusion (extracellular to periplasm), no gene assigned.
- UDPgalactose [extraorganism] ⇌ UDPgalactose [periplasm]. UDPgalactose transport via diffusion (extracellular to periplasm), no gene assigned.
- UDP-D-glucuronate [extraorganism] ⇌ UDP-D-glucuronate [periplasm]. UDP-D-glucuronate transport via diffusion (extracellular to periplasm), no gene assigned.
- Uracil [extraorganism] ⇌ Uracil [periplasm]. Uracil transport via diffusion (extracellular to periplasm), no gene assigned.
- Urea CH4N2O [extraorganism] ⇌ Urea CH4N2O [periplasm]. Urea transport via diffusion (extracellular to periplasm), no gene assigned.
- val-L [extraorganism] ⇌ val-L [periplasm]. L-valine transport via diffusion (extracellular to periplasm), no gene assigned.
- Xanthine [extraorganism] ⇌ Xanthine [periplasm]. Xanthine transport via diffusion (extracellular to periplasm), no gene assigned.
- Xanthosine 5'-phosphate [extraorganism] ⇌ Xanthosine 5'-phosphate [periplasm]. XMP transport via diffusion (extracellular to periplasm), no gene assigned.
- Xanthosine [extraorganism] ⇌ Xanthosine [periplasm]. Xanthosine transport via diffusion (extracellular to periplasm), no gene assigned.
- xylu-L [extraorganism] ⇌ xylu-L [periplasm]. L-xylulose transport via diffusion (extracellular to periplasm), no gene assigned.